Pathway: Fructose and mannose metabolism - Rhodovulum sp. HP10
KEGG pathway rhov00051
Organism: Rhodovulum sp. HP10 (Prokaryotes > Bacteria > Alphaproteobacteria > Rhodovulum)
Projected from a reference pathway through KEGG orthologs, so not all of it need apply to this organism.
Class: Metabolism > Carbohydrate metabolism

GDP-Man biosynthesis, Fru-6P => GDP-Man (module M01000, complete in this genome):
(1) D-Fructose 6-phosphate <=> D-Mannose 6-phosphate. D-Mannose 6-phosphate <=> D-Fructose 6-phosphate (R00772, EC 5.3.1.8). Catalysed by mannose-1-phosphate guanylyltransferase / mannose-6-phosphate isomerase: ACK8CO_19430; mannose-6-phosphate isomerase: ACK8CO_07575.
(2) D-Mannose 6-phosphate <=> D-Mannose 1-phosphate (R01818, EC 5.4.2.8). Catalysed by phosphomannomutase: ACK8CO_19385.
(3) D-Mannose 1-phosphate => GDP-mannose. GTP + D-Mannose 1-phosphate <=> Diphosphate + GDP-mannose (R00885, EC 2.7.7.13). Catalysed by mannose-1-phosphate guanylyltransferase / mannose-6-phosphate isomerase: ACK8CO_19430.

GDP-D-Rha biosynthesis, GDP-Man => GDP-D-Rha (module M01018, partly present):
(1) GDP-mannose => GDP-4-dehydro-6-deoxy-D-mannose. Reaction R00888. No gene is listed for this step.
(2) GDP-4-dehydro-6-deoxy-D-mannose <=> GDP-6-deoxy-D-mannose. GDP-6-deoxy-D-mannose + NAD+ <=> GDP-4-dehydro-6-deoxy-D-mannose + NADH + H+ (R03397, EC 1.1.1.281). Catalysed by GDP-4-dehydro-6-deoxy-D-mannose reductase: ACK8CO_07620. Alternatively: GDP-6-deoxy-D-mannose + NADP+ <=> GDP-4-dehydro-6-deoxy-D-mannose + NADPH + H+ (R03399, EC 1.1.1.281). Catalysed by GDP-4-dehydro-6-deoxy-D-mannose reductase: ACK8CO_07620.

GDP-6-deoxy-Tal biosynthesis, GDP-Man => GDP-6-deoxy-Tal (module M01019, partly present):
(1) GDP-mannose => GDP-4-dehydro-6-deoxy-D-mannose. Reaction R00888. No gene is listed for this step.
(2) GDP-4-dehydro-6-deoxy-D-mannose => GDP-6-deoxy-D-talose. GDP-6-deoxy-D-talose + NAD+ <=> GDP-4-dehydro-6-deoxy-D-mannose + NADH + H+ (R03396, EC 1.1.1.135). Catalysed by GDP-6-deoxy-D-talose 4-dehydrogenase: ACK8CO_07625. Alternatively: GDP-6-deoxy-D-talose + NADP+ <=> GDP-4-dehydro-6-deoxy-D-mannose + NADPH + H+ (R03398, EC 1.1.1.135). Catalysed by GDP-6-deoxy-D-talose 4-dehydrogenase: ACK8CO_07625.

Further reactions:
* D-Fructose => D-Fructose 6-phosphate. ATP + D-Fructose <=> ADP + D-Fructose 6-phosphate (R00760, EC 2.7.1.4). Catalysed by fructokinase: ACK8CO_04695.
* D-Fructose 6-phosphate => D-Fructose 1,6-bisphosphate. ATP + D-Fructose 6-phosphate <=> ADP + D-Fructose 1,6-bisphosphate (R00756, EC 2.7.1.11). Catalysed by 6-phosphofructokinase 2: ACK8CO_15560.
* D-Fructose 1,6-bisphosphate => D-Fructose 6-phosphate. D-Fructose 1,6-bisphosphate + H2O <=> D-Fructose 6-phosphate + Orthophosphate (R00762, EC 3.1.3.11). Catalysed by fructose-1,6-bisphosphatase I: ACK8CO_03170; fructose-1,6-bisphosphatase II / sedoheptulose-1,7-bisphosphatase: glpX (ACK8CO_06040).
* D-Fructose 1,6-bisphosphate <=> D-Glyceraldehyde 3-phosphate. D-Fructose 1,6-bisphosphate <=> Glycerone phosphate + D-Glyceraldehyde 3-phosphate (R01068, EC 4.1.2.13). Catalysed by fructose-bisphosphate aldolase, class II: fba (ACK8CO_03195).
* D-Glyceraldehyde 3-phosphate <=> Glycerone phosphate (R01015, EC 5.3.1.1). Catalysed by triosephosphate isomerase (TIM): tpiA (ACK8CO_18770).
* D-Fructose 1-phosphate <=> Glycerone phosphate + D-Glyceraldehyde (R02568, EC 4.1.2.13). Catalysed by fructose-bisphosphate aldolase, class II: fba.
* D-Mannose => D-Mannose 6-phosphate. Protein N(pi)-phospho-L-histidine + D-Mannose <=> Protein histidine + D-Mannose 6-phosphate (R02630, EC 2.7.1.191). Catalysed by mannose PTS system EIIA component: ACK8CO_12185.
* 2-(alpha-D-Mannosyl)-3-phosphoglycerate => 2-O-(alpha-D-Mannosyl)-D-glycerate. 2-(alpha-D-Mannosyl)-3-phosphoglycerate + H2O <=> 2-O-(alpha-D-Mannosyl)-D-glycerate + Orthophosphate (R05790, EC 3.1.3.70). Catalysed by mannosyl-3-phosphoglycerate phosphatase: ACK8CO_13360.
* 2,4-Diketo-3-deoxy-L-fuconate => (S)-Lactate. 2,4-Diketo-3-deoxy-L-fuconate + H2O <=> (S)-Lactate + Pyruvate (R10691, EC 3.7.1.26). Catalysed by 2,4-didehydro-3-deoxy-L-rhamnonate hydrolase: ACK8CO_09850.
* L-Fuculose 1-phosphate => (S)-Lactaldehyde + Glycerone phosphate. L-Fuculose 1-phosphate <=> Glycerone phosphate + (S)-Lactaldehyde (R02262, EC 4.1.2.17). Catalysed by L-fuculose-phosphate aldolase: ACK8CO_07125.

Modules complete in this genome:
* GDP-Man biosynthesis, Fru-6P => GDP-Man (M01000)
